One subsystem of 1089544.3 (emmamglass/ProbioticsAndWomensHealth), a genome-scale metabolic model of Amycolatopsis benzoatilytica AK 16/65: 5 reactions and 19 genes.
The model file names no subsystems; reactions are grouped by the subsystem or pathway that their identifiers have in BiGG, VMH, KEGG or MetaCyc, so a group may be only a fragment of its pathway.
The model names genes by KEGG entries, such as amyc:CU254_17175. These are probably homologs, not this organism's own genes.

- H2O + (R)-Prunasin ⇌ Mandelonitrile + ALPHA-D-GLUCOSE in the cytosol. (R)-Prunasin beta-D-glucohydrolase (EC 3.2.1.118), encoded by amyc:CU254_17175 or msm:MSMEG_5144 or salh:HMF8227_00894 or now:GBF35_11770 or lxy:O159_27230 or amyc:CU254_33240 or kphy:AOZ06_19435 or pfla:Pflav_048140 or mfol:DXT68_14260 or noa:BKM31_32915 or apre:CNX65_22935 or cai:Caci_4651 or ssyi:EKG83_28705 or amyc:CU254_39745 or roa:Pd630_LPD07216.
- (R)-Prunasin + ALPHA-D-GLUCOSE ⇌ (R)-Amygdalin + H2O in the cytosol. amygdalin beta-glucosidase (EC 3.2.1.117), encoded by amyc:CU254_17175 or msm:MSMEG_5144 or salh:HMF8227_00894 or now:GBF35_11770 or lxy:O159_27230 or amyc:CU254_33240 or kphy:AOZ06_19435 or pfla:Pflav_048140 or mfol:DXT68_14260 or noa:BKM31_32915 or apre:CNX65_22935 or cai:Caci_4651 or ssyi:EKG83_28705 or amyc:CU254_39745 or roa:Pd630_LPD07216.
- alpha-Aminopropiononitrile + 2 H2O + H+ ⇌ NH3 + D-Alanine in the cytosol. alpha-Aminopropiononitrile aminohydrolase (EC 3.5.5.1), encoded by lrs:PX52LOC_04805.
- 4-Amino-4-cyanobutanoic acid + 2 H2O ⇌ NH3 + D-Glutamate in the cytosol. gamma-Amino-gamma-cyanobutanoate aminohydrolase (EC 3.5.5.1), encoded by lrs:PX52LOC_04805.
- L-3-Cyanoalanine + L-Glutamate ⇌ gamma-Glutamyl-beta-cyanoalanine + H2O in the cytosol. (5-Glutamyl)-peptide:amino-acid 5-glutamyltransferase (EC 2.3.2.2), encoded by amyc:CU254_20580 or amd:AMED_0106 or amyc:CU254_15125.

Genes: amyc:CU254_17175, msm:MSMEG_5144, salh:HMF8227_00894, now:GBF35_11770, lxy:O159_27230, amyc:CU254_33240, kphy:AOZ06_19435, pfla:Pflav_048140, mfol:DXT68_14260, noa:BKM31_32915, apre:CNX65_22935, cai:Caci_4651, ssyi:EKG83_28705, amyc:CU254_39745, roa:Pd630_LPD07216, lrs:PX52LOC_04805, amyc:CU254_20580, amd:AMED_0106, amyc:CU254_15125

Subsystem: Cyanoamino acid metabolism